One subsystem of 1167 (emmaatlls/git_repository_emma), a genome-scale metabolic model of an organism or community that the file does not name: 4 reactions and 3 genes.
The model file names no subsystems; reactions are grouped by the subsystem or pathway that their identifiers have in BiGG, VMH, KEGG or MetaCyc, so a group may be only a fragment of its pathway.

reaction | equation | compartment | EC | gene rule | PMID
Hydroxymethylglutaryl CoA reductase | CoA + R Mevalonate + 2 NADP+ <=> 2 H+ + Hydroxymethylglutaryl CoA + 2 NADPH | cytosol | 1.1.1.34 | BDLOJB_02914 | -
Mevalonate kinase  atp | ATP + R Mevalonate => R 5 Phosphomevalonate + ADP + H+ | cytosol | 2.7.1.36 | BDLOJB_02879 | -
Phosphomevalonate kinase | R 5 Phosphomevalonate + ATP => R 5 Diphosphomevalonate + ADP | cytosol | 2.7.4.2 | - | -
Diphosphomevalonate decarboxylase | R 5 Diphosphomevalonate + ATP => ADP + CO2 + Isopentenyl diphosphate + Phosphate | cytosol | 4.1.1.33 | BDLOJB_02882 | -

Genes: BDLOJB_02882, BDLOJB_02914, BDLOJB_02879

Subsystem: Sterol Biosynthesis